Model Exported from COBRA Toolbox (pkocabas80/iPichia2): Lipoic acid metabolism
Organism: Komagataella phaffii GS115
6 reactions.

- octanoyl-acp + apoprotein → h+ + acyl carrier protein + enzyme n6-(octanoyl)lysine in the mitochondrion. octanoyl-[acp]:protein N6-octanoyltransferase, no gene assigned. Closed in the default model.
- 2 s-adenosyl-l-methionine + enzyme n6-(octanoyl)lysine + 2 sulfur → lipoamide + 2 l-methionine + 2 5'-deoxyadenosine in the mitochondrion. protein N6-(octanoyl)lysine:sulfur sulfurtransferase, no gene assigned. Closed in the default model.
- 2 s-adenosyl-l-methionine + octanoyl-acp + 2 sulfur → 2 l-methionine + 2 5'-deoxyadenosine + lipoyl-[acp] in the mitochondrion. octanoyl-[acp]:sulfur sulfurtransferase, no gene assigned. Closed in the default model.
- apoprotein + lipoyl-[acp] → acyl carrier protein + lipoamide in the mitochondrion. lipoyl-[acp]:protein N6-lipoyltransferase, no gene assigned. Closed in the default model.
- h+ + ATP + Lipoate → diphosphate + lipoyl-amp in the cytosol. ATP:lipoate adenylyltransferase, no gene assigned. Closed in the default model.
- lipoyl-amp + apoprotein → 2 h+ + AMP + protein n6-(lipoyl)lysine in the cytosol. lipoate protein ligase, no gene assigned. Closed in the default model.